A KEGG organism pathway
Organism: Haliscomenobacter hydrossis (Prokaryotes > Bacteria > Bacteroidota > Haliscomenobacter)
Genes are placed on KEGG's reference pathway by orthology. The organism may not use every step.

## Reaction sequence 1
Step 1: Sulfate => Adenylyl sulfate. ATP + Sulfate <=> Diphosphate + Adenylyl sulfate (R00529, EC 2.7.7.4). Catalysed by sulfate adenylyltransferase subunit 1: Halhy_2966; sulfate adenylyltransferase subunit 2: Halhy_2967.
Step 2: Adenylyl sulfate => 3'-Phosphoadenylyl sulfate. ATP + Adenylyl sulfate <=> ADP + 3'-Phosphoadenylyl sulfate (R00509, EC 2.7.1.25). Catalysed by adenylylsulfate kinase: Halhy_2968.
Step 3: 3'-Phosphoadenylyl sulfate => Sulfite. Thioredoxin + 3'-Phosphoadenylyl sulfate <=> Thioredoxin disulfide + Sulfite + Adenosine 3',5'-bisphosphate (R02021, EC 1.8.4.8). Catalysed by phosphoadenosine phosphosulfate reductase: Halhy_1817, Halhy_5887.
Step 4: Sulfite => Hydrogen sulfide. Hydrogen sulfide + 6 Oxidized ferredoxin + 3 H2O <=> Sulfite + 6 Reduced ferredoxin + 6 H+ (R00859, EC 1.8.7.1). Catalysed by sulfite reductase (ferredoxin): Halhy_5884.

## Further reactions
- Thiosulfate => Tetrathionate. 2 Thiosulfate + 2 Ferricytochrome c <=> Tetrathionate + 2 Ferrocytochrome c (R00029, EC 1.8.2.2). Catalysed by thiosulfate dehydrogenase: Halhy_2537.
- Thiosulfate => Sulfate. Thiosulfate + 5 H2O + 8 Ferricytochrome c <=> 2 Sulfate + 8 Ferrocytochrome c + 10 H+ (R10151). Catalysed by S-sulfosulfanyl-L-cysteine sulfohydrolase: Halhy_2538.

The pathway described above: Sulfur cycle - Haliscomenobacter hydrossis
KEGG pathway hhy01320
Class: Pathway map

Sulfur is one of the six most common chemical elements CHNOPS that constitute living organisms. This map shows a biogeochemical cycle of sulfur compounds and how different microorganisms are responsible for chemical transformations under different environments including atmospheric, hydrospheric and lithospheric environments. Details of chemical reactions and responsible enzymes are shown in map00920 for Sulfur metabolism. Here chemical transformations are represented by KEGG modules, including sulfur reduction from elemental sulfur to hydrogen sulfide by sulfur-reducing bacteria and archaea, sulfide oxidation from hydrogen sulfide to elemental sulfur by sulfur-oxidizing phototrophs, sulfur oxidataion from thiosulfate to sulfate by sulfur-oxidizing chemotrophs, dissimilatory sulfate reduction by sulfate-reducing bacteria and archaea, and assimilatory sulfate reduction by both prokaryotes and eukaryotes excluding animals.

## Modules complete in this genome
- Assimilatory sulfate reduction, sulfate => H2S (M00176)
